A KEGG organism pathway
Organism: Sphingomonas sp. CL5.1 (Prokaryotes > Bacteria > Alphaproteobacteria > Sphingomonas)
The steps and any description are KEGG's general ones. This genome's genes are matched to them by orthology.

## Genes
* F9288_05500: formylglycine-generating enzyme family protein [K13444; EC 1.8.3.7]
* F9288_11030: DUF1211 domain-containing protein [K24915]
* F9288_01885: family 20 glycosylhydrolase [K12373; EC 3.2.1.52]
* F9288_06940: family 20 glycosylhydrolase [K12373; EC 3.2.1.52]

This pathway is Lysosome - Sphingomonas sp. CL5.1.
KEGG pathway spcl04142
Class: Cellular Processes > Transport and catabolism
